One subsystem of AGORA2 Bacteroides ovatus CL02T12C04, a genome-scale metabolic model of Bacteroides ovatus CL02T12C04, version 2.01: 22 reactions and 27 genes.

1. UDP-apiose:apigenin 7-O-beta-D-glucoside 2-O-beta-D-apiofuranosyltransferase
   Apigenin 7-O-beta-D-glucoside + UDP-apiose <-> Apigenin 7-O-[beta-D-apiosyl-(1->2)-beta-D-glucoside] + H+ + UDP  (cytosol)
   Genes: HMPREF1069_RS02845

2. Alginate degradation, assumed extracellular, periplasmatic
   Alginic acid, polymer of (LGulA)3 (ManA)3 + 6 H2O -> 3 L-Guluronic acid + 6 H+ + 3 D-Mannuronic acid  (periplasm)

3. arabinotriose arabinosidase, periplasmatic
   Arabinotriose + 2 H2O -> 3 L-arabinose  (periplasm)

4. Arabinan degradation, extracellular, periplasmatic
   Arabinan + 100 H2O -> 97 L-arabinose + D-Galactose + 2 D-Galacturonate + L-Rhamnose  (periplasm)

5. Arabinogalactan degradation by beta-galactosidase, endo-arabinofuranosidase and beta-glucuronidase, extracellular/periplasmatic,... <Preview truncated at 128 characters>
   Larch arabinogalactan + 659 H2O -> 92 L-arabinose + 552 D-Galactose + 15 D-glucuronate + 15 H+  (periplasm)

6. Arabinoxylan degradation, gut microbiota specific, periplasmatic
   Arabinoxylan + 53 H2O -> 18 L-arabinose + 3 D-Galactose + 3 D-glucose + 30 aldehydo-D-xylose  (periplasm)

7. ATP:L-arabinose 1-phosphotransferase
   L-arabinose + ATP <-> ADP + beta-L-Arabinose 1-phosphate  (cytosol)
   Genes: HMPREF1069_RS20305 or WP_004322167.1

8. beta-glucan degradation, assumed extracellular, periplasmatic
   beta-glucans + 199999 H2O -> 200000 D-glucose  (periplasm)

9. alpha-dextrin endo-1,6-alpha-glucosidase/ pullulanase, periplasmatic
   Dextran 40, 1,6-alpha-D-Glucan + 40 H2O -> 40 Maltose  (periplasm)

10. Galactomannan degradation, assumed extracellular, periplasmatic
   Carob galactomannan + 999 H2O -> 220 D-Galactose + 780 D-Mannose  (periplasm)

11. a-galactosidase (melibiose), EC 3.2.1.22
   H2O + Melibiose -> D-Galactose + D-glucose  (cytosol)
   Genes: WP_004315086.1 or HMPREF1069_RS26210 or WP_004323389.1 or Bovatus_RS17285 [WP_004298248.1] or HMPREF1069_RS22185 or HMPREF1069_RS25025 or HMPREF1069_RS10180 or HMPREF1069_RS26065 or WP_004320036.1 or HMPREF1069_RS26010 or WP_044919279.1

12. a-galactosidase (stachyose), EC 3.2.1.22
   H2O + Stachyose <-> D-Galactose + Raffinose  (cytosol)
   Genes: HMPREF1069_RS22185 or HMPREF1069_RS25025 or Bovatus_RS17285 [WP_004298248.1] or WP_004323389.1 or WP_004315086.1 or HMPREF1069_RS26210 or WP_044919279.1 or HMPREF1069_RS10180 or HMPREF1069_RS26065 or WP_004320036.1 or HMPREF1069_RS26010

13. Raffinose galactohydrolase, EC 3.2.1.22
   H2O + Raffinose -> D-Galactose + Sucrose  (cytosol)
   Genes: Bovatus_RS17285 [WP_004298248.1] or HMPREF1069_RS22185 or HMPREF1069_RS25025 or WP_004315086.1 or HMPREF1069_RS26210 or WP_004323389.1 or HMPREF1069_RS10180 or HMPREF1069_RS26065 or WP_004320036.1 or HMPREF1069_RS26010 or WP_044919279.1

14. sucrose hydrolyzing enzyme, EC 3.2.1.26
   H2O + Sucrose -> D-Fructose + D-glucose  (cytosol)
   Genes: (WP_004320982.1 or HMPREF1069_RS14405 or WP_044919636.1) or (HMPREF1069_RS26175 or WP_004322894.1 or HMPREF1069_RS24770 or HMPREF1069_RS17790 or HMPREF1069_RS27830 or WP_044918893.1 or HMPREF1069_RS24760 or HMPREF1069_RS17295 or Bovatus_RS09270 [WP_004301091.1] or HMPREF1069_RS17610)

15. Glucomannan degradation, assumed extracellular, periplasmatic
   Konjac glucomannan + 428 H2O -> 286 D-Galactose + 143 D-glucose  (periplasm)

16. Homogalacturonan degradation (citrus HG, 100 residues), periplasmatic
   100 H2O + Homogalacturonan, 100 galacturonate residues. Assumed to be methylated/ acetylated in every 5th residue. Citrus HG consists of 7... <Preview truncated at 128 characters> -> 20 Acetate + 100 D-Galacturonate + 20 methanol  (periplasm)

17. Inulin degradation, extracellular, periplasmatic
   25 H2O + Chicory inulin -> 25 D-Fructose + Kestopentaose (4 fru, 1 glc inulin-type fructo-oligosaccharide)  (periplasm)

18. Pectic galactan (potato) diffusion periplasmatic
   Pectic galactan (potato), gal: arab-L: rmn: galur = 78: 9: 4: 9 (www.megazyme.com). Assumed to consist of 100 sugars per macromo... <Preview truncated at 128 characters> [extracellular space] <-> Pectic galactan (potato), gal: arab-L: rmn: galur = 78: 9: 4: 9 (www.megazyme.com). Assumed to consist of 100 sugars per macromo... <Preview truncated at 128 characters> [periplasm]

19. Pectic galactan (potato) degradation, extracellular, periplasmatic
   99 H2O + Pectic galactan (potato), gal: arab-L: rmn: galur = 78: 9: 4: 9 (www.megazyme.com). Assumed to consist of 100 sugars per macromo... <Preview truncated at 128 characters> -> 2 Acetate + 9 L-arabinose + 78 D-Galactose + 9 D-Galacturonate + 2 methanol + 4 L-Rhamnose  (periplasm)

20. Pectin degradation, periplasmatic
   390 H2O + H+ + pectins -> 390 D-Galacturonate + 195 methanol  (periplasm)

21. Rhamnogalacturonan II degradation, extracellular, periplasmatic
   52 H2O + Wine rhamnogalacturonan II, MW ~ 5-10 kDa, 37% galur, 16% rmn, 3% fuc-L, 11% arab-L, 6% gal, 5% glcur, 4% 2omfuc, 3% 2omxyl, 6% ... <Preview truncated at 128 characters> -> 2 2-o-methylfucose (rare sugar in rhamnogalacturonan II) + 2 2-O-methylxylose (rare sugar in rhamnogalacturonan II) + 2 3-deoxy-d-lyxo-heptulosaric acid (rare sugar in rhamnogalacturonan II) + Aceric acid (3-C-carboxy-5-deoxy-l-xylose) (rare sugar in rhamnogalacturonan II) + 3 D-Apiose (rare sugar in rhamnogalacturonan II) + 6 L-arabinose + 2 L-fucose + 3 D-Galactose + 19 D-Galacturonate + 3 D-glucuronate + 2 3-Deoxy-D-manno-2-octulosonate + 8 L-Rhamnose  (periplasm)

22. Rhamnogalacturonan I degradation, extracellular, periplasmatic
   979 H2O + Potato rhamnogalacturonan I, MW assumed ~200000, 62 galur, 20 rmn, 12 gal, 3 arab-L, 1 xyl-D (www.megazyme.com, PMID: 16661590) -> 30 L-arabinose + 120 D-Galactose + 620 D-Galacturonate + 200 L-Rhamnose + 10 aldehydo-D-xylose  (periplasm)

Genes: HMPREF1069_RS02845, HMPREF1069_RS20305, WP_004322167.1, WP_004315086.1, HMPREF1069_RS26210, WP_004323389.1, Bovatus_RS17285, HMPREF1069_RS22185, HMPREF1069_RS25025, HMPREF1069_RS10180, HMPREF1069_RS26065, WP_004320036.1, HMPREF1069_RS26010, WP_044919279.1, WP_004320982.1, HMPREF1069_RS14405, WP_044919636.1, HMPREF1069_RS26175, WP_004322894.1, HMPREF1069_RS24770, HMPREF1069_RS17790, HMPREF1069_RS27830, WP_044918893.1, HMPREF1069_RS24760, HMPREF1069_RS17295, Bovatus_RS09270, HMPREF1069_RS17610

Subsystem: Plant polysaccharide degradation